One subsystem of 1841867.273 (emmamglass/ProbioticsAndWomensHealth), a genome-scale metabolic model of Merdimmobilis hominis: 3 reactions and 1 gene.
The model file names no subsystems; reactions are grouped by the subsystem or pathway that their identifiers have in BiGG, VMH, KEGG or MetaCyc, so a group may be only a fragment of its pathway.
Gene identifiers with a prefix, such as cthd:CDO33_10115, appear to be sequence matches in KEGG and can belong to other species.

reaction | equation | compartment | EC | gene rule | PMID
RXN-7658 | NADPH + H+ + Geranylgeranyl diphosphate ⇌ Dihydrogeranylgeranyl diphosphate + NADP | cytosol | 1.3.1.- | cthd:CDO33_10115 | -
RXN-7659 | NADPH + H+ + Dihydrogeranylgeranyl diphosphate ⇌ NADP + Tetrahydrogeranylgeranyl diphosphate | cytosol | 1.3.1.- | cthd:CDO33_10115 | -
RXN-7660 | Tetrahydrogeranylgeranyl diphosphate + NADPH + H+ ⇌ Phytyl diphosphate + NADP | cytosol | 1.3.1.- | cthd:CDO33_10115 | -

Subsystem: phytyl diphosphate biosynthesis